C5-branched dibasic acid metabolism in Homo sapiens
Subsystem of Generic genome-scale metabolic model of Homo sapiens (QuantitativeBiology/ai-hackathon-humangem), a genome-scale metabolic model of Homo sapiens. It holds 9 reactions and 6 genes.

- cis-aconitate + H+ → CO2 + itaconate in the mitochondria. cis-aconitate carboxy-lyase (EC 4.1.1.6), encoded by ACOD1. PMID 23610393, 31548418.
- CoA + GTP + itaconate ⇌ GDP + itaconyl-CoA + Pi in the mitochondria. Itaconate:CoA ligase (GDP-forming) (EC 6.2.1.5), encoded by (SUCLG1 and SUCLG2) or (SUCLA2 and SUCLG1).
- ADP + itaconyl-CoA + Pi ⇌ ATP + CoA + itaconate in the mitochondria. Itaconate:CoA ligase (ADP-forming) (EC 6.2.1.5), encoded by (SUCLG1 and SUCLG2) or (SUCLA2 and SUCLG1).
- H2O + itaconyl-CoA → (3S)-citramalyl-CoA in the mitochondria. (3S)-citramalyl-CoA hydro-lyase (itaconyl-CoA-forming) (EC 4.2.1.56), encoded by AUH. PMID 29056341.
- (3S)-citramalyl-CoA ⇌ H2O + mesaconyl-CoA in the mitochondria. itaconyl-CoA hydratase ((3S)-citramalyl-CoA) (EC 4.2.1.56), no gene assigned.
- ADP + mesaconyl-CoA + Pi ⇌ ATP + CoA + mesaconate in the mitochondria. succinate-CoA ligase (ADP-forming) (mesaconyl-CoA) (EC 6.2.1.5), encoded by (SUCLG1 and SUCLG2) or (SUCLA2 and SUCLG1).
- CoA + GTP + mesaconate ⇌ GDP + mesaconyl-CoA + Pi in the mitochondria. succinate-CoA ligase (ADP-forming) (mesaconate) (EC 6.2.1.5), encoded by (SUCLG1 and SUCLG2) or (SUCLA2 and SUCLG1).
- H2O + mesaconyl-CoA → acetyl-CoA + pyruvate in the mitochondria. mesaconyl-CoA hydrolysis, no gene assigned.
- (3S)-citramalyl-CoA → acetyl-CoA + pyruvate in the mitochondria. (3S)-citramalyl-CoA pyruvate-lyase (acetyl-CoA-forming) (EC 4.1.3.25), encoded by CLYBL. PMID 24334609.

Genes: SUCLG1, SUCLG2, SUCLA2, AUH, CLYBL, ACOD1